One subsystem of AGORA2 Staphylococcus aureus M0391, a genome-scale metabolic model of Staphylococcus aureus M0391, version 2.01: 7 reactions and 4 genes.

reaction | equation | compartment | EC | gene rule | PMID
5-aminosalicylic acid acetylation | 5-Aminosalicylic Acid (Mesalamine) [extracellular space] + Acetyl-CoA [cytosol] -> N-Acetyl-5-Aminosalicylic Acid [extracellular space] + CoA [cytosol] | several | - | 1157027.3.528_49.peg | -
Glycerone Phosphate Phosphohydrolase (Fostamatinib) | O2 [extracellular space] + R788 (Fostamatinib) [extracellular space] -> CO2 [extracellular space] + H+ [cytosol] + phosphate [cytosol] + R406 [extracellular space] | several | - | 1157027.3.457.peg | -
Chloramphenicol Microbiota nitroreduction | Chloramphenicol + H+ + NADPH <-> H2O + NADP+ + Nitrosochloramphenicol | cytosol | - | 1157027.3.353.peg | -
Clonazepam Microbiota nitroreduction | Clonazepam + 3 H+ + 3 NADPH <-> 7-Aminoclonazepam + 2 H2O + 3 NADP+ | cytosol | - | 1157027.3.353.peg | -
Cytidine Deaminase (Gemcitabine) | Gemcitabine + H2O + H+ -> 2,2-Difluorodeoxyuridine + Ammonium | cytosol | - | 1157027.3.2104.peg | -
5-aminosalicylic acid acetylation | Acetyl-CoA [cytosol] + Isoniazid [extracellular space] <-> N-Acetylisoniazid [extracellular space] + CoA [cytosol] | several | - | 1157027.3.528_49.peg | -
Nitrazepam Microbiota nitroreduction | 3 H+ + 3 NADPH + Nitrazepam, Benzalin, Neozepam <-> 7-Amino Nitrozepam + 2 H2O + 3 NADP+ | cytosol | - | 1157027.3.353.peg | -

Genes: 1157027.3.528_49.peg, 1157027.3.457.peg, 1157027.3.353.peg, 1157027.3.2104.peg

Subsystem: Drug metabolism